One subsystem of recon (ImNotaGit/MTA), a genome-scale metabolic model of Homo sapiens: 167 reactions and 107 genes.

- ATP + UMP <-> ADP + UDP in the mitochondrion. UMP kinase (mitochondrial, ATP) (EC 2.7.4.14, 2.7.4.22, 2.7.4.4), no gene assigned.
- H2O + UTP -> H+ + Phosphate + UDP in the extracellular space. nucleoside-diphosphatase (UTP), extracellular (EC 3.1.3.2, 3.6.1.15, 3.6.1.39), encoded by CANT1.
- ATP + H+ + Sulfate -> Adenosine 5'-phosphosulfate + Diphosphate in the cytosol. sulfate adenylyltransferase (EC 2.7.7.4), encoded by (PAPSS2) or (PAPSS1).
- Adenosine 5'-phosphosulfate + ATP -> ADP + H+ + 3'-Phosphoadenylyl sulfate in the cytosol. adenylyl-sulfate kinase (EC 2.7.1.25), encoded by (PAPSS2) or (PAPSS1).
- H2O + 3'-Phosphoadenylyl sulfate -> Adenosine 5'-phosphosulfate + Phosphate in the cytosol. 3',5'-bisphosphate nucleotidase (paps) (EC 3.1.3.7), encoded by BPNT1.
- ATP + GDP <-> ADP + GTP in the cytosol. nucleoside-diphosphate kinase (ATP:GDP) (EC 2.7.4.6), encoded by (NME7) or (NME7) or (NME2 and NME1) or (NME3) or (NME2 and NME1) or (NME6).
- ATP + CMP <-> ADP + CDP in the nucleus. cytidylate kinase (CMP),nuclear (EC 2.7.4.14, 2.7.4.25), encoded by CMPK1.
- CMP + GTP <-> CDP + GDP in the nucleus. cytidylate kinase (CMP),nuclear, encoded by CMPK1.
- CMP + dCTP <-> CDP + dCDP in the nucleus. cytidylate kinase (CMP,dCTP),nuclear, encoded by CMPK1.
- CMP + dATP <-> CDP + dADP in the nucleus. cytidylate kinase (CMP,dATP),nuclear, encoded by CMPK1.
- CTP + UMP <-> CDP + UDP in the nucleus. UMP kinase (CTP),nuclear, encoded by CMPK1.
- CMP + UTP <-> CDP + UDP in the nucleus. cytidylate kinase (CMP,UTP),nuclear, encoded by CMPK1.
- CMP + dGTP <-> CDP + dGDP in the nucleus. cytidylate kinase (CMP,dGTP),nuclear, encoded by CMPK1.
- CMP + CTP <-> 2 CDP in the nucleus. cytidylate kinase (CMP,CTP),nuclear, encoded by CMPK1.
- CTP + dCMP <-> CDP + dCDP in the nucleus. cytidylate kinase (dCMP,CTP),nuclear, encoded by CMPK1.
- ATP + CDP <-> ADP + CTP in the nucleus. nucleoside-diphosphate kinase (ATP:CDP),nuclear (EC 2.7.4.6), encoded by (NME2 and NME1) or (NME1 and NME2).
- dCTP + UMP <-> dCDP + UDP in the nucleus. UMP kinase (dCTP),nuclear, encoded by CMPK1.
- dATP + dCMP <-> dADP + dCDP in the nucleus. cytidylate kinase (dCMP,dATP),nuclear, encoded by CMPK1.
- dATP + UMP <-> dADP + UDP in the nucleus. UMP kinase (dATP),nuclear, encoded by CMPK1.
- ATP + dADP <-> ADP + dATP in the nucleus. nucleoside-diphosphate kinase (ATP:dADP), nuclear (EC 2.7.4.6), encoded by (NME2 and NME1) or (NME1 and NME2).
- ATP + dCMP <-> ADP + dCDP in the nucleus. cytidylate kinase (dCMP),nuclear (EC 2.7.4.13, 2.7.4.14, 2.7.4.25), encoded by CMPK1.
- dCMP + dCTP <-> 2 dCDP in the nucleus. cytidylate kinase (dCMP,dCTP),nuclear, encoded by CMPK1.
- dCMP + dGTP <-> dCDP + dGDP in the nucleus. cytidylate kinase (dCMP,dGTP),nuclear, encoded by CMPK1.
- dCMP + GTP <-> dCDP + GDP in the nucleus. cytidylate kinase (dCMP,GTP),nuclear, encoded by CMPK1.
- dCMP + UTP <-> dCDP + UDP in the nucleus. cytidylate kinase (dCMP,CTP),nuclear, encoded by CMPK1.
- ATP + dCDP <-> ADP + dCTP in the nucleus. nucleoside-diphosphate kinase (ATP:dCDP), nuclear (EC 2.7.4.6), encoded by (NME2 and NME1) or (NME1 and NME2).
- ATP + dGDP <-> ADP + dGTP in the nucleus. nucleoside-diphosphate kinase (ATP:dGDP), nuclear (EC 2.7.4.6), encoded by (NME2 and NME1) or (NME1 and NME2).
- dGTP + UMP <-> dGDP + UDP in the nucleus. UMP kinase (dGTP),nuclear, encoded by CMPK1.
- AMP + ATP <-> 2 ADP in the cytosol. adenylate kinase (EC 2.7.4.3), encoded by (AK7) or (AK1) or (AK5) or (AK5).
- Deoxycytidine + H2O + H+ -> Deoxyuridine + Ammonium in the nucleus. deoxycytidine deaminase, nuclear (EC 3.5.4.5), encoded by AICDA.
- H2O + UMP -> Phosphate + Uridine in the mitochondrion. 5'-nucleotidase (UMP), mitochondrial (EC 3.1.3.5), encoded by NT5M.
- Cytidine + H2O + H+ -> Ammonium + Uridine in the nucleus. cytidine deaminase, nuclear (EC 3.5.4.5), encoded by AICDA.
- ATP + Deoxycytidine <-> ADP + dCMP + H+ in the mitochondrion. Deoxycytidine kinase, mitochondrial (ATP) (EC 2.7.1.145, 2.7.1.213, 2.7.1.74), no gene assigned.
- ATP + dTDP <-> ADP + dTTP in the mitochondrion. nucleoside-diphosphate kinase (ATP:dTDP), mitochondrial (EC 2.7.4.6), encoded by NME4.
- H2O + UDP -> H+ + Phosphate + UMP in the extracellular space. nucleoside-diphosphatase (UDP), extracellular (EC 3.1.3.2, 3.6.1.5, 3.6.1.6), encoded by CANT1.
- H2O + UMP -> Phosphate + Uridine in the extracellular space. 5'-nucleotidase (UMP), extracellular (EC 3.1.3.5), encoded by NT5E.
- P1,P4-Bis(5'-adenosyl) tetraphosphate + H2O -> AMP + ATP + 2 H+ in the cytosol. Ap4A hydrolase, asymmetrically (EC 3.6.1.17, 3.6.1.61), encoded by (NUDT2) or (NUDT2) or (NUDT2).
- GDP + H2O -> GMP + H+ + Phosphate in the extracellular space. nucleoside-diphosphatase (GDP), extracellular (EC 3.6.1.42, 3.6.1.5, 3.6.1.6), encoded by CANT1.
- GMP + H2O -> Guanosine + Phosphate in the extracellular space. 5'-nucleotidase (GMP), extracellular (EC 3.1.3.5), encoded by NT5E.
- ATP + Deoxyuridine -> ADP + dUMP + H+ in the cytosol. deoxyuridine kinase (ATP:Deoxyuridine) (EC 2.7.1.145, 2.7.1.21), encoded by (TK1) or (TK2).
- dUMP + 5,10-Methylenetetrahydrofolate -> 7,8-Dihydrofolate + dTMP in the cytosol. thymidylate synthase (EC 2.1.1.45), encoded by TYMS.
- ATP + dTMP <-> ADP + dTDP in the cytosol. dTMP kinase (EC 2.7.4.12, 2.7.4.13, 2.7.4.9), encoded by DTYMK.
- ATP + dTDP <-> ADP + dTTP in the cytosol. nucleoside-diphosphate kinase (ATP:dTDP) (EC 2.7.4.6), encoded by (NME7) or (NME6) or (NME2 and NME1) or (NME3) or (NME2 and NME1) or (NME7).
- CMP + H2O -> Cytidine + Phosphate in the extracellular space. 5'-nucleotidase (CMP), extracellular (EC 3.1.3.5, 3.1.3.91), encoded by NT5E.
- AMP + GTP <-> ADP + GDP in the cytosol. adentylate kinase (GTP) (EC 2.7.4.10, 2.7.4.4), encoded by (AK5) or (AK5).
- ATP + Deoxyguanosine -> ADP + dGMP + H+ in the mitochondrion. deoxyguanosine kinase (EC 2.7.1.113, 2.7.1.145, 2.7.1.74), encoded by (DGUOK) or (DGUOK) or (DGUOK) or (DGUOK) or (DGUOK).
- dATP + dGMP <-> dADP + dGDP in the mitochondrion. deoxyguanylate kinase (dGMP:dATP) (mitochondrial), no gene assigned.
- ATP + dADP <-> ADP + dATP in the mitochondrion. nucleoside-diphosphate kinase (ATP:dADP), mitochondrial (EC 2.7.4.6), encoded by NME4.
- ATP + dGDP <-> ADP + dGTP in the mitochondrion. nucleoside-diphosphate kinase (ATP:dGDP), mitochondrial (EC 2.7.4.6), encoded by NME4.
- AMP + GTP <-> ADP + GDP in the mitochondrion. adentylate kinase (GTP) (EC 2.7.4.10, 2.7.4.4), encoded by AK3.
- ATP + 2 H2O -> AMP + 2 H+ + 2 Phosphate in the extracellular space. ATP diphosphohydrolase (EC 3.6.1.5), encoded by (ENTPD2) or (ENTPD2) or (ENTPD1) or (ENTPD3) or (ENTPD6) or (ENTPD5).
- ATP + GDP <-> ADP + GTP in the mitochondrion. nucleoside-diphosphate kinase (ATP:GDP), mitochondrial (EC 2.7.4.6), encoded by NME4.
- H2O + IDP -> H+ + IMP + Phosphate in the extracellular space. nucleoside-diphosphatase (IDP), extracellular (EC 3.6.1.5, 3.6.1.6, 3.6.1.64), encoded by CANT1.
- ATP + IDP <-> ADP + ITP in the cytosol. nucleoside-diphosphate kinase (ATP:IDP) (EC 2.7.4.6), encoded by (NME7) or (NME6) or (NME2 and NME1) or (NME3) or (NME2 and NME1) or (NME7).
- H2O + ITP -> H+ + IMP + Diphosphate in the cytosol. Nucleoside triphosphate pyrophosphorylase (itp) (EC 3.6.1.-, 3.6.1.8, 3.6.1.9), encoded by (ITPA) or (ITPA).
- L-Aspartate + GTP + IMP -> N6-(1,2-Dicarboxyethyl)-AMP + GDP + 2 H+ + Phosphate in the cytosol. adenylosuccinate synthase (EC 6.3.4.4), encoded by (ADSS2) or (ADSS1) or (ADSS1).
- N6-(1,2-Dicarboxyethyl)-AMP -> AMP + Fumarate in the cytosol. adenylosuccinate lyase, encoded by (ADSL) or (ADSL).
- H2O + IMP + NAD+ -> H+ + NADH + Xanthosine 5'-phosphate in the cytosol. IMP dehydrogenase (EC 1.1.1.205), encoded by (IMPDH1) or (IMPDH2) or (IMPDH1).
- H2O + Xanthosine 5'-phosphate -> Phosphate + Xanthosine in the cytosol. 5'-nucleotidase (XMP) (EC 3.1.3.5), encoded by NT5C2.
- Phosphate + Xanthosine <-> alpha-D-Ribose 1-phosphate + Xanthine in the cytosol. purine-nucleoside phosphorylase (Xanthosine) (EC 2.4.2.-, 2.4.2.1), encoded by PNP.
- Adenosine + Phosphate <-> Adenine + alpha-D-Ribose 1-phosphate in the cytosol. purine-nucleoside phosphorylase (Adenosine) (EC 2.4.2.1), encoded by PNP.
- ATP + L-Glutamine + H2O + Xanthosine 5'-phosphate -> AMP + L-Glutamate + GMP + 2 H+ + Diphosphate in the cytosol. GMP synthase (EC 6.3.5.2), encoded by GMPS.
- ATP + GMP <-> ADP + GDP in the cytosol. guanylate kinase (GMP:ATP) (EC 2.7.4.8), encoded by GUK1.
- GMP + H2O -> Guanosine + Phosphate in the cytosol. 5'-nucleotidase (GMP) (EC 3.1.3.5), encoded by NT5C2.
- GMP + 2 H+ + NADPH -> IMP + NADP+ + Ammonium in the cytosol. GMP reductase (EC 1.7.1.7), encoded by (GMPR) or (GMPR2) or (GMPR2) or (GMPR2).
- ADPmannose + H2O -> AMP + 2 H+ + D-Mannose 1-phosphate in the cytosol. ADPmannose diphosphatase (EC 3.6.1.21), encoded by NUDT5.
- GTP + UMP <-> GDP + UDP in the nucleus. UMP kinase (GTP),nuclear, encoded by CMPK1.
- ATP + dGMP <-> ADP + dGDP in the cytosol. deoxyguanylate kinase (dGMP:ATP) (EC 2.7.4.12, 2.7.4.13, 2.7.4.8), encoded by GUK1.
- ATP + dGDP <-> ADP + dGTP in the cytosol. nucleoside-diphosphate kinase (ATP:dGDP) (EC 2.7.4.6), encoded by (NME7) or (NME6) or (NME2 and NME1) or (NME3) or (NME2 and NME1) or (NME7).
- CMP + dGTP <-> CDP + dGDP in the cytosol. cytidylate kinase (CMP,dGTP), encoded by CMPK1.
- CMP + UTP <-> CDP + UDP in the cytosol. cytidylate kinase (CMP,UTP), encoded by CMPK1.
- CMP + dCTP <-> CDP + dCDP in the cytosol. cytidylate kinase (CMP,dCTP), encoded by CMPK1.
- ATP + CMP <-> ADP + CDP in the cytosol. cytidylate kinase (CMP) (EC 2.7.4.14, 2.7.4.25), encoded by CMPK1.
- ATP + CDP <-> ADP + CTP in the cytosol. nucleoside-diphosphate kinase (ATP:CDP) (EC 2.7.4.6), encoded by (NME7) or (NME6) or (NME2 and NME1) or (NME3) or (NME2 and NME1) or (NME7).
- CTP + UMP <-> CDP + UDP in the cytosol. UMP kinase (CTP), encoded by CMPK1.
- CDP + Reduced thioredoxin -> dCDP + H2O + Oxidized thioredoxin in the cytosol. ribonucleoside-diphosphate reductase (CDP) (EC 1.17.4.1), encoded by RRM1 and RRM2.
- dCMP + GTP <-> dCDP + GDP in the cytosol. cytidylate kinase (dCMP)(GTP), encoded by (AK5) or (AK5).
- dCTP + UMP <-> dCDP + UDP in the cytosol. UMP kinase (dCTP), encoded by CMPK1.
- ATP + dCDP <-> ADP + dCTP in the cytosol. nucleoside-diphosphate kinase (ATP:dCDP) (EC 2.7.4.6), encoded by (NME7) or (NME6) or (NME2 and NME1) or (NME3) or (NME2 and NME1) or (NME7).
- dCMP + dCTP <-> 2 dCDP in the cytosol. cytidylate kinase (dCMP,dCTP), encoded by CMPK1.
- dATP + dCMP <-> dADP + dCDP in the cytosol. cytidylate kinase (dCMP,dATP), encoded by CMPK1.
- ATP + dADP <-> ADP + dATP in the cytosol. nucleoside-diphosphate kinase (ATP:dADP) (EC 2.7.4.6), encoded by (NME7) or (NME6) or (NME2 and NME1) or (NME3) or (NME2 and NME1) or (NME7).
- dAMP + dATP <-> 2 dADP in the cytosol. adenylate kinase (d form), encoded by (AK5) or (AK5).
- dATP + UMP <-> dADP + UDP in the cytosol. UMP kinase (dATP), encoded by CMPK1.
- CMP + dATP <-> CDP + dADP in the cytosol. cytidylate kinase (CMP,dATP), encoded by CMPK1.
- CTP + dCMP <-> CDP + dCDP in the cytosol. cytidylate kinase (dCMP), encoded by CMPK1.
- CMP + CTP <-> 2 CDP in the cytosol. cytidylate kinase (CMP,CTP), encoded by CMPK1.
- CMP + GTP <-> CDP + GDP in the cytosol. cytidylate kinase (CMP)(GTP), encoded by (AK5) or (AK5).
- dCMP + dGTP <-> dCDP + dGDP in the cytosol. cytidylate kinase (dCMP,dGTP), encoded by CMPK1.
- ATP + dCMP <-> ADP + dCDP in the cytosol. cytidylate kinase (dCMP) (EC 2.7.4.13, 2.7.4.14, 2.7.4.25), encoded by CMPK1.
- dCDP + H2O -> dCMP + H+ + Phosphate in the cytosol. nucleoside-diphosphatase (dCDP) (EC 3.6.1.12, 3.6.1.6), no gene assigned.
- dCMP + UTP <-> dCDP + UDP in the cytosol. cytidylate kinase (dCMP,UTP), encoded by CMPK1.
- dGTP + UMP <-> dGDP + UDP in the cytosol. UMP kinase (dGTP), encoded by CMPK1.
- H+ + NADPH + Oxidized thioredoxin -> NADP+ + Reduced thioredoxin in the cytosol. thioredoxin reductase (NADPH) (EC 1.6.4.5, 1.8.1.9), encoded by (TXNRD1) or (TXNRD1) or (TXNRD1) or (TXNRD1).
- Reduced thioredoxin + UDP -> dUDP + H2O + Oxidized thioredoxin in the cytosol. ribonucleoside-diphosphate reductase (UDP) (EC 1.17.4.1), encoded by RRM1 and RRM2.
- ATP + dUDP <-> ADP + dUTP in the cytosol. nucleoside-diphosphate kinase (ATP:dUDP) (EC 2.7.4.6), encoded by (NME7) or (NME6) or (NME2 and NME1) or (NME3) or (NME2 and NME1) or (NME7).
- dUDP + H2O -> dUMP + H+ + Phosphate in the cytosol. nucleoside-diphosphatase (dUDP) (EC 3.6.1.23), encoded by DTYMK.
- GDP + Reduced thioredoxin -> dGDP + H2O + Oxidized thioredoxin in the cytosol. ribonucleoside-diphosphate reductase (GDP) (EC 1.17.4.1), encoded by RRM1 and RRM2.
- ADP + Reduced thioredoxin -> dADP + H2O + Oxidized thioredoxin in the cytosol. ribonucleoside-diphosphate reductase (ADP) (EC 1.17.4.1), encoded by RRM1 and RRM2.
- ATP + dIDP <-> ADP + dITP in the nucleus. nucleoside-diphosphate kinase (ATP:dIDP), nuclear (EC 2.7.4.6), encoded by (NME2 and NME1) or (NME1 and NME2).
- dGMP + H2O -> Deoxyguanosine + Phosphate in the cytosol. 5'-nucleotidase (dGMP) (EC 3.1.3.5, 3.1.3.89), encoded by (NT5C2) or (NT5C).
- ATP + dCDP <-> ADP + dCTP in the mitochondrion. nucleoside-diphosphate kinase (ATP:dCDP), mitochondrial (EC 2.7.4.6), encoded by NME4.
- ATP + GDP <-> ADP + GTP in the nucleus. nucleoside-diphosphate kinase (ATP:GDP), nuclear (EC 2.7.4.6), encoded by (NME2 and NME1) or (NME1 and NME2).
- H2O + UDP -> H+ + Phosphate + UMP in the endoplasmic reticulum. nucleoside-diphosphatase (UDP), endoplasmic reticulum (EC 3.1.3.2, 3.6.1.5, 3.6.1.6), no gene assigned.
- ATP + Guanosine -> ADP + GMP + H+ in the mitochondrion. guanosine kinase (mitochondrial) (EC 2.7.1.73), no gene assigned.
- ATP + GMP <-> ADP + GDP in the mitochondrion. guanylate kinase (GMP:ATP), mitochondrial (EC 2.7.4.8), no gene assigned.
- AMP + H2O -> Adenosine + Phosphate in the extracellular space. 5'-nucleotidase (AMP), extracellular (EC 3.1.3.5), encoded by NT5E.
- Adenosine + H2O + H+ -> Inosine + Ammonium in the extracellular space. Adenosine deaminase, extracellular (EC 3.5.4.4), encoded by ADA.
- ATP + dUDP <-> ADP + dUTP in the nucleus. nucleoside-diphosphate kinase (ATP:dUDP), nuclear (EC 2.7.4.6), encoded by (NME2 and NME1) or (NME1 and NME2).
- dUTP + H2O -> dUMP + H+ + Diphosphate in the nucleus. dUTP diphosphatase, nuclear (EC 3.6.1.-, 3.6.1.23, 3.6.1.9), encoded by DUT.
- ATP + Cytidine -> ADP + CMP + H+ in the cytosol. cytidine kinase (ATP) (EC 2.7.1.213, 2.7.1.48), encoded by (UCK2) or (UCK1).
- GTP -> 3',5'-Cyclic GMP + Diphosphate in the cytosol. guanylate cyclase (EC 4.6.1.1, 4.6.1.2), encoded by (GUCY1A2 and GUCY1B1) or (NPR2) or (GUCY1A1 and GUCY1B2) or (GUCY2F) or (NPR2) or (GUCY2C) or (NPR1) or (GUCY1A2 and GUCY1B2) or (GUCY2D) or (GUCY1A1 and GUCY1B1).
- 3',5'-Cyclic GMP + H2O -> GMP + H+ in the cytosol. 3',5'-cyclic-nucleotide phosphodiesterase (EC 3.1.4.17, 3.1.4.35), encoded by (PDE3A) or (PDE6C) or (PDE9A) or (PDE9A) or (PDE1B) or (PDE11A) or (PDE9A) or (PDE3B) or (PDE9A) or (PDE10A) or (PDE9A) or (PDE6A and PDE6B and PDE6H) or (PDE9A) or (PDE9A) or (PDE9A) or (PDE5A) or (PDE5A) or (PDE9A) or (PDE1A) or (PDE5A) or (PDE3B) or (PDE9A) or (PDE9A) or (PDE9A) or (PDE9A) or (PDE9A) or (PDE1C) or (PDE2A) or (PDE9A) or (PDE9A) or (PDE9A) or (PDE6A and PDE6C and PDE6D and PDE6B and PDE6G) or (PDE1A).
- ATP + UDP <-> ADP + UTP in the mitochondrion. nucleoside-diphosphate kinase (ATP:UDP), mitochondrial (EC 2.7.4.6), encoded by NME4.
- ATP + Deoxycytidine <-> ADP + dCMP + H+ in the nucleus. Deoxycytidine kinase, nuclear (ATP) (EC 2.7.1.145, 2.7.1.213, 2.7.1.74), encoded by DCK.
- Deoxycytidine + UTP <-> dCMP + H+ + UDP in the nucleus. Deoxycytidine kinase, nuclear (UTP) (EC 2.7.1.74), encoded by DCK.
- ADPribose + H2O -> AMP + 2 H+ + alpha-D-Ribose 5-phosphate in the mitochondrion. ADPribose diphosphatase (mitochondrial) (EC 3.6.1.13), encoded by (NUDT9) or (NUDT9) or (NUDT9).
- AMP + ATP <-> 2 ADP in the mitochondrion. adenylate kinase, mitochondrial (EC 2.7.4.3), encoded by (AK2) or (AK2) or (AK4) or (AK4) or (AK4) or (AK2).
- AMP + H2O -> Adenosine + Phosphate in the cytosol. 5'-nucleotidase (AMP) (EC 3.1.3.5), encoded by (NT5C2) or (NT5C1B) or (NT5C1B).
- Adenosine + ATP -> ADP + AMP + H+ in the cytosol. adenosine kinase (EC 2.7.1.20, 2.7.1.74), encoded by (ADK) or (ADK).
- H2O + XTP -> H+ + Diphosphate + Xanthosine 5'-phosphate in the cytosol. Nucleoside triphosphate pyrophosphorylase (xtp) (EC 3.6.1.-, 3.6.1.66), encoded by (ITPA) or (ITPA).
- ATP + Cytidine -> ADP + CMP + H+ in the mitochondrion. cytidine kinase (ATP), mitochondrial (EC 2.7.1.213, 2.7.1.48), no gene assigned.
- ATP + Thymidine -> ADP + dTMP + H+ in the cytosol. thymidine kinase (ATP:thymidine) (EC 2.7.1.145, 2.7.1.21), encoded by (TK2) or (TK1).
- ATP + dIDP <-> ADP + dITP in the mitochondrion. nucleoside-diphosphate kinase (ATP:dIDP), mitochondrial (EC 2.7.4.6), encoded by NME4.
- ATP + dIDP <-> ADP + dITP in the cytosol. nucleoside-diphosphate kinase (ATP:dIDP) (EC 2.7.4.6), encoded by (NME7) or (NME6) or (NME2 and NME1) or (NME3) or (NME2 and NME1) or (NME7).
- dITP + H2O -> dIMP + H+ + Diphosphate in the cytosol. Nucleoside triphosphate pyrophosphorylase (ditp) (EC 3.6.1.-, 3.6.1.66), encoded by (ITPA) or (ITPA).
- dIMP + H2O -> Deoxyinosine + Phosphate in the cytosol. 5'-nucleotidase (dIMP), encoded by NT5C.
- ADPglucose + H2O -> AMP + D-Glucose 1-phosphate + 2 H+ in the cytosol. ADPglucose diphosphatase (EC 3.6.1.13, 3.6.1.21, 3.6.1.9), encoded by NUDT5.
- ATP + UDP <-> ADP + UTP in the nucleus. nucleoside-diphosphate kinase (ATP:UDP), nuclear (EC 2.7.4.6), encoded by (NME2 and NME1) or (NME1 and NME2).
- UMP + UTP <-> 2 UDP in the nucleus. UMP kinase (UTP),nuclear, encoded by CMPK1.
- cAMP + H2O -> AMP + H+ in the Golgi apparatus. 3',5'-cyclic-nucleotide phosphodiesterase,Golgi (EC 3.1.4.17, 3.1.4.53), encoded by PDE10A.
- ATP + IDP <-> ADP + ITP in the mitochondrion. nucleoside-diphosphate kinase (ATP:IDP), mitochondrial (EC 2.7.4.6), encoded by NME4.
- ATP -> cAMP + Diphosphate in the cytosol. adenylate cyclase (EC 4.6.1.1), encoded by (ADCY6) or (ADCY10) or (ADCY3) or (ADCY6) or (ADCY8) or (ADCY2) or (ADCY7) or (ADCY1) or (ADCY4) or (ADCY9) or (ADCY5).
- cAMP + H2O -> AMP + H+ in the cytosol. 3',5'-cyclic-nucleotide phosphodiesterase (EC 3.1.4.17, 3.1.4.53), encoded by (PDE1C) or (PDE4B) or (PDE2A) or (PDE8A) or (PDE7A) or (PDE4C) or (PDE7A) or (PDE8A) or (PDE4D) or (PDE8A) or (PDE8A) or (PDE3B) or (PDE10A) or (PDE1A) or (PDE7B) or (PDE4A) or (PDE8B) or (PDE8A) or (PDE1A) or (PDE3A) or (PDE11A) or (PDE1B) or (PDE3B).
- Adenosine + ATP -> ADP + AMP + H+ in the mitochondrion. adenosine kinase, mitochondrial (EC 2.7.1.20, 2.7.1.74), no gene assigned.
- 3',5'-Cyclic GMP + H2O -> GMP + H+ in the Golgi apparatus. 3',5'-cyclic-nucleotide phosphodiesterase, Golgi (EC 3.1.4.17, 3.1.4.35), encoded by PDE10A.
- ATP + UMP <-> ADP + UDP in the cytosol. UMP kinase (EC 2.7.4.14, 2.7.4.22, 2.7.4.4), encoded by CMPK1.
- ADP + H2O -> AMP + H+ + Phosphate in the extracellular space. ATP diphosphohydrolase (EC 3.1.3, 3.1.3.2, 3.6.1.15), encoded by (ENTPD2) or (ENTPD2) or (ENTPD1) or (ENTPD3) or (ENTPD6) or (ENTPD5).
- ATP + UMP <-> ADP + UDP in the nucleus. UMP kinase, nuclear (EC 2.7.4.14, 2.7.4.22, 2.7.4.4), encoded by CMPK1.
- ATP + Inosine -> ADP + H+ + IMP in the mitochondrion. insosine kinase, mitochondrial (EC 2.7.1.73), no gene assigned.
- Deoxyadenosine + H2O + H+ -> Deoxyinosine + Ammonium in the extracellular space. Deoxyadenosine deaminase, extracellular (EC 3.5.4.4), encoded by ADA.
- ADPribose + H2O -> AMP + 2 H+ + alpha-D-Ribose 5-phosphate in the cytosol. ADPribose diphosphatase (EC 3.6.1.13), encoded by NUDT5.
- H2O + Adenosine 3',5'-bisphosphate -> AMP + Phosphate in the cytosol. 3',5'-bisphosphate nucleotidase (EC 3.1.3.7, 3.1.3.97), encoded by BPNT1.
- 3',5'-Cyclic GMP + H2O -> GMP + H+ in the nucleus. 3',5'-cyclic-nucleotide phosphodiesterase, Nucleus, encoded by PDE9A.
- ATP + UDP <-> ADP + UTP in the cytosol. nucleoside-diphosphate kinase (ATP:UDP) (EC 2.7.4.6), encoded by (NME7) or (NME6) or (NME2 and NME1) or (NME3) or (NME2 and NME1) or (NME7).
- ATP + Ammonium + UTP -> ADP + CTP + 2 H+ + Phosphate in the cytosol. CTP synthase (NH3) (EC 6.3.4.2), encoded by CTPS1.
- UMP + UTP <-> 2 UDP in the cytosol. UMP kinase (UTP), encoded by CMPK1.
- H+ + NADPH + Oxidized thioredoxin -> NADP+ + Reduced thioredoxin in the mitochondrion. thioredoxin reductase (NADPH) (EC 1.6.4.5, 1.8.1.9), encoded by (TXNRD3) or (TXNRD2) or (TXNRD2) or (TXNRD2).
- H2O + UDP -> H+ + Phosphate + UMP in the Golgi apparatus. nucleoside-diphosphatase (UDP), Golgi apparatus (EC 3.1.3.2, 3.6.1.5, 3.6.1.6), encoded by ENTPD4.
- ATP + CMP <-> ADP + CDP in the mitochondrion. cytidylate kinase (CMP),mitochondrial (EC 2.7.4.14, 2.7.4.25), no gene assigned.
- ATP + CDP <-> ADP + CTP in the mitochondrion. nucleoside-diphosphate kinase (ATP:CDP), mitochondrial (EC 2.7.4.6), encoded by NME4.
- ATP + dTDP <-> ADP + dTTP in the nucleus. nucleoside-diphosphate kinase (ATP:dTDP), nuclear (EC 2.7.4.6), encoded by (NME2 and NME1) or (NME1 and NME2).
- GTP + H2O -> GDP + H+ + Phosphate in the extracellular space. nucleoside-triphosphatase (GTP) (EC 3.6.1.15, 3.6.1.5, 3.6.5.1), encoded by CANT1.
- ATP + IDP <-> ADP + ITP in the nucleus. nucleoside-diphosphate kinase (ATP:IDP), nuclear (EC 2.7.4.6), encoded by (NME2 and NME1) or (NME1 and NME2).
- AMP + H2O + H+ -> IMP + Ammonium in the cytosol. Adenosine monophosphate deaminase (EC 3.5.4.17, 3.5.4.6), encoded by (AMPD2) or (AMPD1) or (AMPD2) or (AMPD3) or (AMPD2).
- GTP + UMP <-> GDP + UDP in the cytosol. UMP kinase (GTP), encoded by CMPK1.
- Deoxyuridine + Phosphate <-> 2-Deoxy-D-ribose 1-phosphate + Uracil in the cytosol. deoxyuridine phosphorylase (EC 2.4.2.1, 2.4.2.2, 2.4.2.3), encoded by (PNP) or (UPP2).
- dUMP + H2O -> Deoxyuridine + Phosphate in the mitochondrion. 5'-nucleotidase (dUMP),mitochondrial (EC 3.1.3.5, 3.1.3.89), encoded by NT5M.
- ATP + Deoxyuridine -> ADP + dUMP + H+ in the mitochondrion. deoxyuridine kinase (ATP:Deoxyuridine), mitochondrial (EC 2.7.1.145, 2.7.1.21), encoded by TK2.
- ATP + dUMP <-> ADP + dUDP in the mitochondrion. uridylate kinase (dUMP), mitochondrial (EC 2.7.4.13, 2.7.4.4, 2.7.4.9), no gene assigned.
- ATP + dUDP <-> ADP + dUTP in the mitochondrion. nucleoside-diphosphate kinase (ATP:dUDP), mitochondrial (EC 2.7.4.6), encoded by NME4.
- dUTP + H2O -> dUMP + H+ + Diphosphate in the mitochondrion. dUTP diphosphatase (EC 3.6.1.-, 3.6.1.23, 3.6.1.9), encoded by DUT.
- Deoxyadenosine + H2O + H+ -> Deoxyinosine + Ammonium in the cytosol. Deoxyadenosine deaminase (EC 3.5.4.4), encoded by ADA.
- dTMP + H2O -> Phosphate + Thymidine in the mitochondrion. 5'-nucleotidase (dTMP), mitochondrial (EC 3.1.3.35, 3.1.3.5, 3.1.3.89), encoded by NT5M.
- ATP + Thymidine -> ADP + dTMP + H+ in the mitochondrion. thymidine kinase (ATP:thymidine) (EC 2.7.1.145, 2.7.1.21), encoded by TK2.
- dAMP + H2O -> Deoxyadenosine + Phosphate in the cytosol. 5'-nucleotidase (dAMP) (EC 3.1.3.5, 3.1.3.89), encoded by NT5C2.
- ATP + Deoxyadenosine -> ADP + dAMP + H+ in the cytosol. deoxyadenosine kinase (EC 2.7.1.145, 2.7.1.74, 2.7.1.76), no gene assigned.

Genes: CANT1, PAPSS2, PAPSS1, NME7, NME2, NME1, NME3, NME6, CMPK1, AK7, AK1, AK5, AICDA, NT5M, NT5C2, NME4, GUK1, PNP, PDE3A, PDE6C, PDE9A, PDE1B, PDE11A, PDE3B, PDE10A, PDE6A, PDE6B, PDE6H, PDE5A, PDE1A, PDE1C, PDE2A, PDE6D, PDE6G, NUDT2, TK1, TK2, NT5E, DGUOK, AK3, ENTPD2, ENTPD1, ENTPD3, ENTPD6, ENTPD5, ADA, GMPR, GMPR2, NUDT5, DUT, NT5C, GMPS, UCK2, UCK1, GUCY1A2, GUCY1B1, NPR2, GUCY1A1, GUCY1B2, GUCY2F, GUCY2C, NPR1, GUCY2D, TXNRD1, DCK, NUDT9, RRM1, RRM2, ADSL, AK2, AK4, NT5C1B, ITPA, DTYMK, ADCY6, ADCY10, ADCY3, ADCY8, ADCY2, ADCY7, ADCY1, ADCY4, ADCY9, ADCY5, PDE4B, PDE8A, PDE7A, PDE4C, PDE4D, PDE7B, PDE4A, PDE8B, BPNT1, ADSS2, ADSS1, TXNRD3, TXNRD2, CTPS1, ENTPD4, IMPDH1, IMPDH2, TYMS, AMPD2, AMPD1, AMPD3, ADK, UPP2

Subsystem: Nucleotides